Nitrogen metabolism in an organism or community that the file does not name
Subsystem of SRR9220488.asm1 (Gibbons-Lab/2021_microbiome_course_data), a genome-scale metabolic model of an organism or community that the file does not name. It holds 31 reactions and 39 genes.
The model file names no subsystems; reactions are grouped by the subsystem or pathway that their identifiers have in BiGG, VMH, KEGG or MetaCyc, so a group may be only a fragment of its pathway.

1. 4-(2-Aminoethyl)-1,2-benzenediol:oxygen oxidoreductase(deaminating)(flavin-containing) (42A12BOOXpp), EC 1.4.3.21, 1.4.3.4, 1.4.9.2, 1.4.99.4
   Dopamine + H2O + O2 => 3,4-Dihydroxyphenylacetaldehyde + Hydrogen peroxide + Ammonium  (periplasm)
   Genes: k141_644_19

2. Agmatine deaminase (AGMDA), EC 3.5.3.12
   Agmatine + H2O => N-Carbamoylputrescine + Ammonium  (cytosol)
   Genes: k141_659_19

3. N-carbamoylputrescine amidohydrolase (CBPAH)
   N-Carbamoylputrescine + 2 H2O + H+ => Bicarbonate + Ammonium + Putrescine  (cytosol)
   Genes: k141_659_18

4. Cyanate aminohydrolase (CYNTAH), EC 4.2.1.104
   Cyanate + 3 H+ + Bicarbonate => 2 CO2 + Ammonium  (cytosol)
   Genes: k141_241_29

5. Urea carboxylase (UREASE), EC 6.3.4.6
   ATP + Bicarbonate + Urea <=> ADP + Allophanate + H+ + Phosphate  (cytosol)
   Genes: k141_730_7

6. Allophanate hydrolase (ALPHNH), EC 3.5.1.54
   Allophanate + H2O + 3 H+ => 2 CO2 + 2 Ammonium  (cytosol)
   Genes: k141_730_6 or k141_730_7 or (k141_730_6 and k141_730_7)

7. Allantoinase (ALLTN), EC 3.5.2.5
   Allantoin + H2O => Allantoate + H+  (cytosol)
   Genes: k141_291_37 or k141_707_15

8. Allantoate amidinohydrolase (ALLTAMH2)
   Allantoate + H2O + 2 H+ => CO2 + Ammonium + S-ureidoglycine  (cytosol)
   Genes: k141_707_19

9. Ureidoglycine aminohydrolase (UGCIAMH)
   H2O + S-ureidoglycine => Ammonium + (-)-Ureidoglycolate  (cytosol)
   Genes: k141_707_18

10. Ureidoglycolate hydrolase (UGLYCH), EC 3.5.1.116, 3.5.3.19
   H2O + 2 H+ + (-)-Ureidoglycolate => CO2 + Glyoxylate + 2 Ammonium  (cytosol)
   Genes: k141_707_9

11. Carbamate kinase (CBMKr), EC 2.7.2.2
   ATP + CO2 + Ammonium <=> ADP + Carbamoyl phosphate + 2 H+  (cytosol)
   Genes: k141_241_49 or k141_291_38 or k141_707_24

12. Glycine cleavage system, cytosol (GLYCL_2), EC 1.4.4.2, 1.8.1.4, 2.1.2.10
   CO2 + 5,10-Methylenetetrahydrofolate + Nicotinamide adenine dinucleotide - reduced + Ammonium => Glycine + Nicotinamide adenine dinucleotide + 5,6,7,8-Tetrahydrofolate  (cytosol)
   Genes: k141_216_14

13. Carboxylic acid dissociation (H2CO3D)
   CO2 + H2O <=> Carbonic acid  (cytosol)
   Genes: k141_241_30

14. NADH:flavorubredoxin oxidoreductase (NHFRBO), EC 1.7.1.14
   H+ + Nicotinamide adenine dinucleotide - reduced + 2 Nitric oxide => H2O + Nitrous oxide + Nicotinamide adenine dinucleotide  (cytosol)
   Genes: k141_86_51 and k141_86_52

15. Nitrous oxide reductase (nadh) (N2OR), EC 1.7.99.6
   H+ + Nitrous oxide + Nicotinamide adenine dinucleotide - reduced => H2O + Nitrogen + Nicotinamide adenine dinucleotide  (cytosol)
   Genes: k141_393_57

16. Nitrate reductase (Ubiquinol-8) (NO3R1bpp)
   Nitrate [periplasm] + Ubiquinol-8 [cytosol] => H2O [periplasm] + Nitrite [periplasm] + Ubiquinone-8 [cytosol]
   Genes: (k141_475_151 and k141_475_152 and k141_475_155) or (k141_475_151 and k141_475_152 and k141_475_153 and k141_475_154 and k141_475_155)

17. Nitrite Reductase (Ubiquinole-8, periplasm) (NTRIR3pp)
   2 H+ [periplasm] + Nitrite [periplasm] + 3 Ubiquinol-8 [cytosol] => 2 H2O [periplasm] + Ammonium [periplasm] + 3 Ubiquinone-8 [cytosol]
   Genes: (k141_409_65 and k141_409_66 and k141_409_68) or (k141_409_65 and k141_409_66 and k141_409_67 and k141_409_68)

18. Nitrite Reductase (Menaquinole-8, periplasm) (NTRIR4pp)
   2 H+ [periplasm] + 3 Menaquinol 8 [cytosol] + Nitrite [periplasm] => 2 H2O [periplasm] + 3 Menaquinone 8 [cytosol] + Ammonium [periplasm]
   Genes: (k141_409_65 and k141_409_66 and k141_409_68) or (k141_409_65 and k141_409_66 and k141_409_67 and k141_409_68)

19. Nitrate reductase (Menaquinol-8) (periplasm) (NO3R2bpp), EC 1.7.99.4
   Menaquinol 8 [cytosol] + Nitrate [periplasm] => H2O [periplasm] + Menaquinone 8 [cytosol] + Nitrite [periplasm]
   Genes: (k141_475_151 and k141_475_152 and k141_475_155) or (k141_475_151 and k141_475_152 and k141_475_155 and k141_475_156)

20. Nitric oxide dioxygenase (NODOx), EC 1.14.12.17
   Nicotinamide adenine dinucleotide - reduced + 2 Nitric oxide + 2 O2 => H+ + Nicotinamide adenine dinucleotide + 2 Nitrate  (cytosol)
   Genes: k141_413_11

21. Ferredoxin-nitrate reductase (NAR_syn), EC 1.7.7.2
   2 Reduced ferredoxin + 2 H+ + Nitrate => 2 Oxidized ferredoxin + H2O + Nitrite  (cytosol)
   Genes: k141_64_20

22. Nitrite Reductase (NADPH) (NTRIR2y), EC 1.7.1.4
   5 H+ + 3 Nicotinamide adenine dinucleotide phosphate - reduced + Nitrite => 2 H2O + 3 Nicotinamide adenine dinucleotide phosphate + Ammonium  (cytosol)
   Genes: k141_230_28

23. Nitrite reductase (NADH) (NTRIRx)
   4 H+ + 3 Nicotinamide adenine dinucleotide - reduced + Nitrite => H2O + 3 Nicotinamide adenine dinucleotide + Ammonium hydroxide  (cytosol)
   Genes: k141_230_28

24. Nitrite reductase (NADPH) (NTRIRy), EC 1.7.1.4
   4 H+ + 3 Nicotinamide adenine dinucleotide phosphate - reduced + Nitrite => H2O + 3 Nicotinamide adenine dinucleotide phosphate + Ammonium hydroxide  (cytosol)
   Genes: k141_230_28

25. Nitrate reductase (NADH) (NITR), EC 1.7.1.1, 1.7.1.2
   H+ + Nicotinamide adenine dinucleotide - reduced + Nitrate => H2O + Nicotinamide adenine dinucleotide + Nitrite  (cytosol)
   Genes: k141_381_127 or k141_86_108

26. Nitrate reductase (Cytochrome c) periplasmic (NO3R3pp)
   2 Ferrocytochrome C [cytosol] + 4 H+ [cytosol] + Nitrate [cytosol] => 2 Ferricytochrome c [cytosol] + H2O [cytosol] + 2 H+ [periplasm] + Nitrite [cytosol]
   Genes: (k141_615_46 and k141_615_47) or (k141_615_44 and k141_615_46 and k141_615_47)

27. Nitric oxide dioxygenase (NODOy), EC 1.14.12.17
   Nicotinamide adenine dinucleotide phosphate - reduced + 2 Nitric oxide + 2 O2 => H+ + Nicotinamide adenine dinucleotide phosphate + 2 Nitrate  (cytosol)
   Genes: k141_413_11

28. Phenethylamine oxidase (PEAMNOpp), EC 1.4.3.21, 1.4.3.22, 1.4.3.4, 1.4.3.6
   H2O + O2 + Phenethylamine => Hydrogen peroxide + Ammonium + Phenylacetaldehyde  (periplasm)
   Genes: k141_644_19

29. Tyramine:oxygen oxidoreductase(deaminating)(flavin-containing) (periplasm) (TYROXDApp), EC 1.4.3.21, 1.4.3.22, 1.4.3.4, 1.4.9.2, 1.4.99.4
   H2O + O2 + Tyramine => 4-Hydroxyphenylacetaldehyde + Hydrogen peroxide + Ammonium  (periplasm)
   Genes: k141_644_19

30. Glutamate dehydrogenase (NAD) (GDH1), EC 1.4.1.2, 1.4.1.3, 1.4.1.4
   L-Glutamate + H2O + Nicotinamide adenine dinucleotide <=> 2-Oxoglutarate + 2 H+ + Nicotinamide adenine dinucleotide - reduced + Ammonia  (cytosol)
   Genes: k141_554_137

31. L-glutamate ferredoxin oxidoreductase (GLMS_syn), EC 1.4.7.1
   2-Oxoglutarate + 2 Reduced ferredoxin + L-Glutamine + 2 H+ => 2 Oxidized ferredoxin + 2 L-Glutamate  (cytosol)
   Genes: k141_378_52